# Histidine metabolism - Listeria monocytogenes La111 (serotype 1/2a)
KEGG pathway lmoe00340
Organism: Listeria monocytogenes La111 (serotype 1/2a) (Prokaryotes > Bacteria > Bacilli > Listeria)
Projected from a reference pathway through KEGG orthologs, so not all of it need apply to this organism.
Class: Metabolism > Amino acid metabolism

## Histidine biosynthesis, PRPP => histidine (module M00026, complete in this genome)
1) 5-Phospho-alpha-D-ribose 1-diphosphate <=> 1-(5-Phospho-D-ribosyl)-ATP. 1-(5-Phospho-D-ribosyl)-ATP + Diphosphate <=> ATP + 5-Phospho-alpha-D-ribose 1-diphosphate (R01071, EC 2.4.2.17). Catalysed by ATP phosphoribosyltransferase: BN418_0654; ATP phosphoribosyltransferase regulatory subunit: BN418_0655.
2) 1-(5-Phospho-D-ribosyl)-ATP => Phosphoribosyl-AMP. 1-(5-Phospho-D-ribosyl)-ATP + H2O <=> Phosphoribosyl-AMP + Diphosphate (R04035, EC 3.6.1.31). Catalysed by phosphoribosyl-ATP pyrophosphohydrolase: BN418_0643.
3) Phosphoribosyl-AMP => 5-(5-Phospho-D-ribosylaminoformimino)-1-(5-phosphoribosyl)-imidazole-4-carboxamide. Phosphoribosyl-AMP + H2O <=> 5-(5-Phospho-D-ribosylaminoformimino)-1-(5-phosphoribosyl)-imidazole-4-carboxamide (R04037, EC 3.5.4.19). Catalysed by phosphoribosyl-AMP cyclohydrolase: BN418_0644.
4) 5-(5-Phospho-D-ribosylaminoformimino)-1-(5-phosphoribosyl)-imidazole-4-carboxamide <=> N-(5'-Phospho-D-1'-ribulosylformimino)-5-amino-1-(5''-phospho-D-ribosyl)-4-imidazolecarboxamide (R04640, EC 5.3.1.16). Catalysed by phosphoribosylformimino-5-aminoimidazole carboxamide ribotide isomerase: BN418_0647.
5) N-(5'-Phospho-D-1'-ribulosylformimino)-5-amino-1-(5''-phospho-D-ribosyl)-4-imidazolecarboxamide => D-erythro-1-(Imidazol-4-yl)glycerol 3-phosphate. N-(5'-Phospho-D-1'-ribulosylformimino)-5-amino-1-(5''-phospho-D-ribosyl)-4-imidazolecarboxamide + L-Glutamine <=> D-erythro-1-(Imidazol-4-yl)glycerol 3-phosphate + 1-(5'-Phosphoribosyl)-5-amino-4-imidazolecarboxamide + L-Glutamate (R04558, EC 4.3.2.10). Catalysed by imidazole glycerol-phosphate synthase subunit HisF: BN418_0645; imidazole glycerol-phosphate synthase subunit HisH: BN418_0649.
6) D-erythro-1-(Imidazol-4-yl)glycerol 3-phosphate => 3-(Imidazol-4-yl)-2-oxopropyl phosphate. D-erythro-1-(Imidazol-4-yl)glycerol 3-phosphate <=> 3-(Imidazol-4-yl)-2-oxopropyl phosphate + H2O (R03457, EC 4.2.1.19). Catalysed by imidazoleglycerol-phosphate dehydratase: BN418_0651.
7) 3-(Imidazol-4-yl)-2-oxopropyl phosphate <=> L-Histidinol phosphate. L-Histidinol phosphate + 2-Oxoglutarate <=> 3-(Imidazol-4-yl)-2-oxopropyl phosphate + L-Glutamate (R03243, EC 2.6.1.9). Catalysed by histidinol-phosphate aminotransferase: BN418_2311.
8) L-Histidinol phosphate => L-Histidinol. L-Histidinol phosphate + H2O <=> L-Histidinol + Orthophosphate (R03013, EC 3.1.3.15). Catalysed by histidinol-phosphatase (PHP family): BN418_0656.
9) L-Histidinol => L-Histidinal. L-Histidinol + NAD+ <=> L-Histidinal + NADH + H+ (R03012, EC 1.1.1.23). Catalysed by histidinol dehydrogenase: BN418_0652.
10) L-Histidinal => L-Histidine. L-Histidinal + H2O + NAD+ <=> L-Histidine + NADH + H+ (R01163, EC 1.1.1.23). Catalysed by histidinol dehydrogenase: BN418_0652.

## Modules complete in this genome
* Histidine biosynthesis, PRPP => histidine (M00026)
